pcSecPichia_NG (edkerk/pcSecYeastSpecies): Reactions with no subsystem (part 42 of 116)
Organism: Komagataella phaffii GS115
18053 reactions and 849 genes.

8183. r_PAS_chr3_0482_subunit_degradation
   663 H2O + 663 ATP + PAS_chr3_0482_subunit => 663 H+ + 663 Phosphate + 22 L-Glutamine + 30 L-Glutamate + 663 ADP + 8 L-Methionine + 31 L-Serine + 32 L-Alanine + 27 L-Aspartate + 32 Glycine + 21 L-Asparagine + 21 L-Arginine + 3 L-Tryptophan + 18 L-Phenylalanine + 36 L-Lysine + 23 L-Tyrosine + 31 L-Threonine + 11 L-Cysteine + 54 L-Leucine + 8 L-Histidine + 27 L-Valine + 33 L-Proline + 43 L-Isoleucine  (cytoplasm)

8184. r_PAS_chr3_0495_subunit_degradation
   1058 H2O + 1058 ATP + PAS_chr3_0495_subunit => 1058 H+ + 1058 Phosphate + 24 L-Glutamine + 36 L-Glutamate + 1058 ADP + 20 L-Methionine + 80 L-Serine + 62 L-Alanine + 37 L-Aspartate + 38 Glycine + 28 L-Asparagine + 22 L-Arginine + 13 L-Tryptophan + 41 L-Phenylalanine + 46 L-Lysine + 24 L-Tyrosine + 46 L-Threonine + 7 L-Cysteine + 101 L-Leucine + 11 L-Histidine + 59 L-Valine + 37 L-Proline + 83 L-Isoleucine  (cytoplasm)

8185. r_PAS_chr3_0507_SP_degradation
   27 H2O + 27 ATP + PAS_chr3_0507_sp => 27 H+ + 27 Phosphate + L-Glutamine + 27 ADP + L-Methionine + 8 L-Serine + L-Alanine + 2 Glycine + L-Asparagine + L-Tyrosine + 2 L-Threonine + L-Valine + 3 L-Isoleucine  (cytoplasm)

8186. r_PAS_chr3_0511_SP_degradation
   27 H2O + 27 ATP + PAS_chr3_0511_sp => 27 H+ + 27 Phosphate + L-Glutamate + 27 ADP + L-Methionine + 5 L-Serine + 2 L-Aspartate + L-Asparagine + 2 L-Arginine + L-Phenylalanine + 2 L-Lysine + 2 L-Threonine + L-Leucine + 3 L-Valine  (cytoplasm)

8187. r_PAS_chr3_0519_subunit_degradation
   718 H2O + 718 ATP + PAS_chr3_0519_subunit => 718 H+ + 718 Phosphate + 15 L-Glutamine + 10 L-Glutamate + 718 ADP + 9 L-Methionine + 61 L-Serine + 32 L-Alanine + 21 L-Aspartate + 39 Glycine + 23 L-Asparagine + 12 L-Arginine + 8 L-Tryptophan + 41 L-Phenylalanine + 25 L-Lysine + 16 L-Tyrosine + 30 L-Threonine + 3 L-Cysteine + 80 L-Leucine + 8 L-Histidine + 45 L-Valine + 19 L-Proline + 57 L-Isoleucine  (cytoplasm)

8188. r_PAS_chr3_0552_SP_degradation
   27 H2O + 27 ATP + PAS_chr3_0552_sp => 27 H+ + 27 Phosphate + 27 ADP + L-Methionine + 2 L-Alanine + Glycine + L-Arginine + L-Tyrosine + L-Threonine + 7 L-Leucine + 6 L-Valine + L-Isoleucine  (cytoplasm)

8189. r_PAS_chr3_0561_SP_degradation
   27 H2O + 27 ATP + PAS_chr3_0561_sp => 27 H+ + 27 Phosphate + 27 ADP + L-Methionine + 2 L-Serine + L-Alanine + 2 Glycine + L-Arginine + 2 L-Phenylalanine + 2 L-Lysine + 3 L-Tyrosine + L-Leucine + 2 L-Histidine + L-Valine + 2 L-Proline + L-Isoleucine  (cytoplasm)

8190. r_PAS_chr3_0568_subunit_degradation
   2265 H2O + 2265 ATP + PAS_chr3_0568_subunit => 2265 H+ + 2265 Phosphate + 82 L-Glutamine + 115 L-Glutamate + 2265 ADP + 56 L-Methionine + 160 L-Serine + 104 L-Alanine + 104 L-Aspartate + 111 Glycine + 64 L-Asparagine + 86 L-Arginine + 14 L-Tryptophan + 56 L-Phenylalanine + 91 L-Lysine + 68 L-Tyrosine + 102 L-Threonine + 20 L-Cysteine + 134 L-Leucine + 34 L-Histidine + 110 L-Valine + 133 L-Proline + 100 L-Isoleucine  (cytoplasm)

8191. r_PAS_chr3_0570_subunit_degradation
   400 H2O + 400 ATP + PAS_chr3_0570_subunit => 400 H+ + 400 Phosphate + 6 L-Glutamine + 11 L-Glutamate + 400 ADP + 14 L-Methionine + 30 L-Serine + 19 L-Alanine + 8 L-Aspartate + 14 Glycine + 10 L-Asparagine + 13 L-Arginine + L-Tryptophan + 12 L-Phenylalanine + 22 L-Lysine + 14 L-Tyrosine + 25 L-Threonine + 3 L-Cysteine + 30 L-Leucine + 7 L-Histidine + 23 L-Valine + 16 L-Proline + 31 L-Isoleucine  (cytoplasm)

8192. r_PAS_chr3_0574_subunit_degradation
   468 H2O + 468 ATP + PAS_chr3_0574_subunit => 468 H+ + 468 Phosphate + 11 L-Glutamine + 31 L-Glutamate + 468 ADP + 10 L-Methionine + 33 L-Serine + 15 L-Alanine + 24 L-Aspartate + 28 Glycine + 17 L-Asparagine + 20 L-Arginine + 9 L-Phenylalanine + 28 L-Lysine + 2 L-Tyrosine + 30 L-Threonine + 27 L-Leucine + 9 L-Histidine + 27 L-Valine + 25 L-Proline + 15 L-Isoleucine  (cytoplasm)

8193. r_PAS_chr3_0576_subunit_degradation
   709 H2O + 709 ATP + PAS_chr3_0576_subunit => 709 H+ + 709 Phosphate + 27 L-Glutamine + 35 L-Glutamate + 709 ADP + 6 L-Methionine + 38 L-Serine + 61 L-Alanine + 23 L-Aspartate + 47 Glycine + 17 L-Asparagine + 35 L-Arginine + 2 L-Tryptophan + 17 L-Phenylalanine + 31 L-Lysine + 15 L-Tyrosine + 24 L-Threonine + 3 L-Cysteine + 59 L-Leucine + 2 L-Histidine + 53 L-Valine + 24 L-Proline + 28 L-Isoleucine  (cytoplasm)

8194. r_PAS_chr3_0578_subunit_degradation
   414 H2O + 414 ATP + PAS_chr3_0578_subunit => 414 H+ + 414 Phosphate + 11 L-Glutamine + 25 L-Glutamate + 414 ADP + 8 L-Methionine + 26 L-Serine + 15 L-Alanine + 15 L-Aspartate + 22 Glycine + 10 L-Asparagine + 20 L-Arginine + 6 L-Tryptophan + 14 L-Phenylalanine + 20 L-Lysine + 9 L-Tyrosine + 18 L-Threonine + 2 L-Cysteine + 34 L-Leucine + 12 L-Histidine + 16 L-Valine + 16 L-Proline + 21 L-Isoleucine  (cytoplasm)

8195. r_PAS_chr3_0579_SP_degradation
   27 H2O + 27 ATP + PAS_chr3_0579_sp => 27 H+ + 27 Phosphate + 2 L-Glutamine + 27 ADP + L-Methionine + 2 L-Serine + 5 L-Alanine + Glycine + 3 L-Arginine + 3 L-Phenylalanine + L-Lysine + L-Leucine + L-Valine + L-Isoleucine  (cytoplasm)

8196. r_PAS_chr3_0585_subunit_degradation
   265 H2O + 265 ATP + PAS_chr3_0585_subunit => 265 H+ + 265 Phosphate + 9 L-Glutamine + 2 L-Glutamate + 265 ADP + 14 L-Methionine + 20 L-Serine + 13 L-Alanine + 11 L-Aspartate + 11 Glycine + 4 L-Asparagine + 15 L-Arginine + 4 L-Tryptophan + 7 L-Phenylalanine + 8 L-Lysine + 14 L-Tyrosine + 12 L-Threonine + 5 L-Cysteine + 10 L-Leucine + 6 L-Histidine + 17 L-Valine + 14 L-Proline + 9 L-Isoleucine  (cytoplasm)

8197. r_PAS_chr3_0597_SP_degradation
   27 H2O + 27 ATP + PAS_chr3_0597_sp => 27 H+ + 27 Phosphate + 2 L-Glutamine + L-Glutamate + 27 ADP + L-Methionine + 3 L-Alanine + L-Asparagine + L-Arginine + 2 L-Threonine + 2 L-Leucine + 2 L-Histidine + 2 L-Valine + 3 L-Proline + L-Isoleucine  (cytoplasm)

8198. r_PAS_chr3_0602_SP_degradation
   27 H2O + 27 ATP + PAS_chr3_0602_sp => 27 H+ + 27 Phosphate + L-Glutamate + 27 ADP + L-Methionine + 2 L-Serine + 2 L-Aspartate + Glycine + L-Tryptophan + 4 L-Phenylalanine + L-Lysine + L-Threonine + 2 L-Leucine + 2 L-Proline + 3 L-Isoleucine  (cytoplasm)

8199. r_PAS_chr3_0615_subunit_degradation
   197 H2O + 197 ATP + PAS_chr3_0615_subunit => 197 H+ + 197 Phosphate + 8 L-Glutamine + 10 L-Glutamate + 197 ADP + 3 L-Methionine + 13 L-Serine + 12 L-Alanine + 6 L-Aspartate + 7 Glycine + 6 L-Asparagine + 11 L-Arginine + 6 L-Tryptophan + 6 L-Phenylalanine + 13 L-Lysine + 6 L-Tyrosine + 10 L-Threonine + 12 L-Leucine + L-Histidine + 6 L-Valine + 7 L-Proline + 10 L-Isoleucine  (cytoplasm)

8200. r_PAS_chr3_0619_subunit_degradation
   274 H2O + 274 ATP + PAS_chr3_0619_subunit => 274 H+ + 274 Phosphate + 8 L-Glutamine + 19 L-Glutamate + 274 ADP + 4 L-Methionine + 10 L-Serine + 18 L-Alanine + 8 L-Aspartate + 10 Glycine + 4 L-Asparagine + 18 L-Arginine + 2 L-Tryptophan + 6 L-Phenylalanine + 12 L-Lysine + 15 L-Tyrosine + 15 L-Threonine + 10 L-Cysteine + 16 L-Leucine + L-Histidine + 6 L-Valine + 14 L-Proline + 16 L-Isoleucine  (cytoplasm)

8201. r_PAS_chr3_0620_SP_degradation
   27 H2O + 27 ATP + PAS_chr3_0620_sp => 27 H+ + 27 Phosphate + 3 L-Glutamine + 27 ADP + L-Methionine + Glycine + L-Arginine + L-Tryptophan + L-Phenylalanine + L-Lysine + 2 L-Threonine + 4 L-Leucine + 3 L-Valine + 3 L-Isoleucine  (cytoplasm)

8202. r_PAS_chr3_0623_subunit_degradation
   444 H2O + 444 ATP + PAS_chr3_0623_subunit => 444 H+ + 444 Phosphate + 18 L-Glutamine + 21 L-Glutamate + 444 ADP + 8 L-Methionine + 34 L-Serine + 31 L-Alanine + 17 L-Aspartate + 18 Glycine + 11 L-Asparagine + 14 L-Arginine + 2 L-Tryptophan + 18 L-Phenylalanine + 22 L-Lysine + 6 L-Tyrosine + 19 L-Threonine + 3 L-Cysteine + 30 L-Leucine + 8 L-Histidine + 23 L-Valine + 13 L-Proline + 27 L-Isoleucine  (cytoplasm)

8203. r_PAS_chr3_0631_subunit_degradation
   449 H2O + 449 ATP + PAS_chr3_0631_subunit => 449 H+ + 449 Phosphate + 15 L-Glutamine + 17 L-Glutamate + 449 ADP + 8 L-Methionine + 30 L-Serine + 12 L-Alanine + 16 L-Aspartate + 24 Glycine + 18 L-Asparagine + 19 L-Arginine + 4 L-Tryptophan + 20 L-Phenylalanine + 22 L-Lysine + 17 L-Tyrosine + 24 L-Threonine + 6 L-Cysteine + 36 L-Leucine + 9 L-Histidine + 19 L-Valine + 16 L-Proline + 15 L-Isoleucine  (cytoplasm)

8204. r_PAS_chr3_0647_subunit_degradation
   634 H2O + 634 ATP + PAS_chr3_0647_subunit => 634 H+ + 634 Phosphate + 23 L-Glutamine + 33 L-Glutamate + 634 ADP + 11 L-Methionine + 41 L-Serine + 46 L-Alanine + 18 L-Aspartate + 38 Glycine + 28 L-Asparagine + 19 L-Arginine + 2 L-Tryptophan + 21 L-Phenylalanine + 29 L-Lysine + 6 L-Tyrosine + 31 L-Threonine + 3 L-Cysteine + 46 L-Leucine + 10 L-Histidine + 35 L-Valine + 22 L-Proline + 27 L-Isoleucine  (cytoplasm)

8205. r_PAS_chr3_0649_SP_degradation
   27 H2O + 27 ATP + PAS_chr3_0649_sp => 27 H+ + 27 Phosphate + 2 L-Glutamate + 27 ADP + L-Methionine + 2 L-Serine + L-Alanine + L-Aspartate + Glycine + 2 L-Asparagine + 2 L-Arginine + 2 L-Phenylalanine + 2 L-Lysine + 2 L-Leucine + L-Histidine + L-Valine + L-Proline  (cytoplasm)

8206. r_PAS_chr3_0651_subunit_degradation
   536 H2O + 536 ATP + PAS_chr3_0651_subunit => 536 H+ + 536 Phosphate + 17 L-Glutamine + 29 L-Glutamate + 536 ADP + 5 L-Methionine + 40 L-Serine + 25 L-Alanine + 24 L-Aspartate + 19 Glycine + 16 L-Asparagine + 23 L-Arginine + 2 L-Tryptophan + 13 L-Phenylalanine + 37 L-Lysine + 14 L-Tyrosine + 18 L-Threonine + 2 L-Cysteine + 53 L-Leucine + 9 L-Histidine + 23 L-Valine + 20 L-Proline + 25 L-Isoleucine  (cytoplasm)

8207. r_PAS_chr3_0659_subunit_degradation
   1030 H2O + 1030 ATP + PAS_chr3_0659_subunit => 1030 H+ + 1030 Phosphate + 27 L-Glutamine + 52 L-Glutamate + 1030 ADP + 22 L-Methionine + 49 L-Serine + 67 L-Alanine + 38 L-Aspartate + 74 Glycine + 47 L-Asparagine + 30 L-Arginine + 9 L-Tryptophan + 32 L-Phenylalanine + 50 L-Lysine + 17 L-Tyrosine + 55 L-Threonine + 10 L-Cysteine + 69 L-Leucine + 13 L-Histidine + 41 L-Valine + 42 L-Proline + 50 L-Isoleucine  (cytoplasm)

8208. r_PAS_chr3_0674_SP_degradation
   27 H2O + 27 ATP + PAS_chr3_0674_sp => 27 H+ + 27 Phosphate + L-Glutamate + 27 ADP + L-Methionine + L-Serine + 2 Glycine + L-Asparagine + L-Arginine + 3 L-Phenylalanine + 3 L-Lysine + L-Cysteine + 4 L-Leucine + L-Histidine + L-Valine + L-Isoleucine  (cytoplasm)

8209. r_PAS_chr3_0703_subunit_degradation
   1315 H2O + 1315 ATP + PAS_chr3_0703_subunit => 1315 H+ + 1315 Phosphate + 35 L-Glutamine + 70 L-Glutamate + 1315 ADP + 25 L-Methionine + 74 L-Serine + 61 L-Alanine + 57 L-Aspartate + 47 Glycine + 52 L-Asparagine + 42 L-Arginine + 22 L-Tryptophan + 44 L-Phenylalanine + 86 L-Lysine + 35 L-Tyrosine + 62 L-Threonine + 14 L-Cysteine + 100 L-Leucine + 20 L-Histidine + 49 L-Valine + 49 L-Proline + 69 L-Isoleucine  (cytoplasm)

8210. r_PAS_chr3_0707_subunit_degradation
   404 H2O + 404 ATP + PAS_chr3_0707_subunit => 404 H+ + 404 Phosphate + 11 L-Glutamine + 32 L-Glutamate + 404 ADP + 3 L-Methionine + 30 L-Serine + 11 L-Alanine + 26 L-Aspartate + 18 Glycine + 17 L-Asparagine + 11 L-Arginine + 5 L-Tryptophan + 14 L-Phenylalanine + 20 L-Lysine + 11 L-Tyrosine + 18 L-Threonine + 3 L-Cysteine + 20 L-Leucine + 8 L-Histidine + 22 L-Valine + 16 L-Proline + 16 L-Isoleucine  (cytoplasm)

8211. r_PAS_chr3_0733_SP_degradation
   27 H2O + 27 ATP + PAS_chr3_0733_sp => 27 H+ + 27 Phosphate + L-Glutamine + 2 L-Glutamate + 27 ADP + L-Methionine + 2 L-Serine + 2 L-Alanine + 3 L-Aspartate + L-Asparagine + 3 L-Lysine + L-Threonine + L-Leucine + 2 L-Proline + 2 L-Isoleucine  (cytoplasm)

8212. r_PAS_chr3_0735_SP_degradation
   27 H2O + 27 ATP + PAS_chr3_0735_sp => 27 H+ + 27 Phosphate + 2 L-Glutamine + 27 ADP + L-Methionine + 2 L-Serine + 2 L-Alanine + L-Arginine + L-Phenylalanine + L-Tyrosine + 2 L-Threonine + 4 L-Leucine + 2 L-Valine + 2 L-Proline + L-Isoleucine  (cytoplasm)

8213. r_PAS_chr3_0741_SP_degradation
   20 H2O + 20 ATP + PAS_chr3_0741_sp => 20 H+ + 20 Phosphate + 20 ADP + L-Methionine + 2 L-Serine + 2 Glycine + 3 L-Phenylalanine + L-Lysine + 3 L-Leucine + L-Valine + 3 L-Isoleucine  (cytoplasm)

8214. r_PAS_chr3_0756_SP_degradation
   27 H2O + 27 ATP + PAS_chr3_0756_sp => 27 H+ + 27 Phosphate + L-Glutamine + 27 ADP + L-Methionine + L-Serine + 4 L-Alanine + 2 L-Aspartate + 2 Glycine + L-Arginine + L-Lysine + 2 L-Threonine + L-Leucine + L-Histidine + 4 L-Valine  (cytoplasm)

8215. r_PAS_chr3_0763_SP_degradation
   27 H2O + 27 ATP + PAS_chr3_0763_sp => 27 H+ + 27 Phosphate + 2 L-Glutamine + 3 L-Glutamate + 27 ADP + L-Methionine + 4 L-Alanine + 3 L-Aspartate + Glycine + L-Asparagine + L-Lysine + 3 L-Proline + 2 L-Isoleucine  (cytoplasm)

8216. r_PAS_chr3_0765_subunit_degradation
   819 H2O + 819 ATP + PAS_chr3_0765_subunit => 819 H+ + 819 Phosphate + 21 L-Glutamine + 33 L-Glutamate + 819 ADP + 8 L-Methionine + 54 L-Serine + 23 L-Alanine + 40 L-Aspartate + 25 Glycine + 34 L-Asparagine + 27 L-Arginine + 6 L-Tryptophan + 32 L-Phenylalanine + 46 L-Lysine + 21 L-Tyrosine + 37 L-Threonine + 13 L-Cysteine + 69 L-Leucine + 17 L-Histidine + 32 L-Valine + 37 L-Proline + 56 L-Isoleucine  (cytoplasm)

8217. r_PAS_chr3_0769_SP_degradation
   27 H2O + 27 ATP + PAS_chr3_0769_sp => 27 H+ + 27 Phosphate + L-Glutamate + 27 ADP + 2 L-Methionine + L-Serine + 2 L-Alanine + 2 L-Aspartate + Glycine + 2 L-Asparagine + L-Tyrosine + L-Threonine + 3 L-Leucine + L-Valine + 3 L-Proline + L-Isoleucine  (cytoplasm)

8218. r_PAS_chr3_0799_subunit_degradation
   1485 H2O + 1485 ATP + PAS_chr3_0799_subunit => 1485 H+ + 1485 Phosphate + 36 L-Glutamine + 96 L-Glutamate + 1485 ADP + 17 L-Methionine + 78 L-Serine + 106 L-Alanine + 57 L-Aspartate + 77 Glycine + 50 L-Asparagine + 50 L-Arginine + 10 L-Tryptophan + 46 L-Phenylalanine + 69 L-Lysine + 37 L-Tyrosine + 58 L-Threonine + 7 L-Cysteine + 106 L-Leucine + 20 L-Histidine + 95 L-Valine + 52 L-Proline + 77 L-Isoleucine  (cytoplasm)

8219. r_PAS_chr3_0808_subunit_degradation
   626 H2O + 626 ATP + PAS_chr3_0808_subunit => 626 H+ + 626 Phosphate + 14 L-Glutamine + 37 L-Glutamate + 626 ADP + 16 L-Methionine + 24 L-Serine + 37 L-Alanine + 32 L-Aspartate + 36 Glycine + 12 L-Asparagine + 34 L-Arginine + 6 L-Tryptophan + 24 L-Phenylalanine + 24 L-Lysine + 20 L-Tyrosine + 21 L-Threonine + 4 L-Cysteine + 46 L-Leucine + 17 L-Histidine + 32 L-Valine + 24 L-Proline + 23 L-Isoleucine  (cytoplasm)

8220. r_PAS_chr3_0819_subunit_degradation
   187 H2O + 187 ATP + PAS_chr3_0819_subunit => 187 H+ + 187 Phosphate + 11 L-Glutamine + 6 L-Glutamate + 187 ADP + 2 L-Methionine + 15 L-Serine + 13 L-Alanine + 2 L-Aspartate + 10 Glycine + 6 L-Asparagine + 5 L-Arginine + L-Tryptophan + 5 L-Phenylalanine + 13 L-Lysine + 7 L-Tyrosine + 9 L-Threonine + 11 L-Leucine + 2 L-Histidine + 13 L-Valine + 5 L-Proline + 9 L-Isoleucine  (cytoplasm)

8221. r_PAS_chr3_0821_SP_degradation
   27 H2O + 27 ATP + PAS_chr3_0821_sp => 27 H+ + 27 Phosphate + 27 ADP + L-Methionine + 4 L-Serine + Glycine + L-Tryptophan + 2 L-Phenylalanine + 2 L-Tyrosine + 3 L-Threonine + 4 L-Leucine + 2 L-Valine + L-Proline  (cytoplasm)

8222. r_PAS_chr3_0822_SP_degradation
   27 H2O + 27 ATP + PAS_chr3_0822_sp => 27 H+ + 27 Phosphate + 2 L-Glutamine + 27 ADP + L-Methionine + L-Serine + L-Alanine + L-Aspartate + L-Asparagine + L-Arginine + L-Tryptophan + 3 L-Lysine + 6 L-Leucine + L-Histidine + L-Proline + L-Isoleucine  (cytoplasm)

8223. r_PAS_chr3_0824_subunit_degradation
   187 H2O + 187 ATP + PAS_chr3_0824_subunit => 187 H+ + 187 Phosphate + 5 L-Glutamine + 18 L-Glutamate + 187 ADP + 2 L-Methionine + 9 L-Serine + 13 L-Alanine + 7 L-Aspartate + 4 Glycine + 5 L-Asparagine + 12 L-Arginine + 8 L-Phenylalanine + 8 L-Lysine + 8 L-Tyrosine + 6 L-Threonine + 2 L-Cysteine + 12 L-Leucine + 3 L-Histidine + 12 L-Valine + 5 L-Proline + 6 L-Isoleucine  (cytoplasm)

8224. r_PAS_chr3_0831_subunit_degradation
   416 H2O + 416 ATP + PAS_chr3_0831_subunit => 416 H+ + 416 Phosphate + 16 L-Glutamine + 15 L-Glutamate + 416 ADP + 6 L-Methionine + 21 L-Serine + 30 L-Alanine + 9 L-Aspartate + 38 Glycine + 14 L-Asparagine + 9 L-Arginine + 10 L-Phenylalanine + 20 L-Lysine + 5 L-Tyrosine + 19 L-Threonine + 4 L-Cysteine + 21 L-Leucine + 6 L-Histidine + 28 L-Valine + 18 L-Proline + 32 L-Isoleucine  (cytoplasm)

8225. r_PAS_chr3_0845_subunit_degradation
   520 H2O + 520 ATP + PAS_chr3_0845_subunit => 520 H+ + 520 Phosphate + 12 L-Glutamine + 25 L-Glutamate + 520 ADP + 9 L-Methionine + 28 L-Serine + 20 L-Alanine + 26 L-Aspartate + 23 Glycine + 17 L-Asparagine + 27 L-Arginine + 10 L-Tryptophan + 25 L-Phenylalanine + 30 L-Lysine + 12 L-Tyrosine + 10 L-Threonine + 6 L-Cysteine + 32 L-Leucine + 8 L-Histidine + 29 L-Valine + 31 L-Proline + 21 L-Isoleucine  (cytoplasm)

8226. r_PAS_chr3_0859_SP_degradation
   27 H2O + 27 ATP + PAS_chr3_0859_sp => 27 H+ + 27 Phosphate + 2 L-Glutamine + L-Glutamate + 27 ADP + L-Methionine + 2 L-Serine + 2 L-Alanine + 2 L-Aspartate + 2 L-Asparagine + 2 L-Arginine + L-Phenylalanine + L-Lysine + 3 L-Leucine + 2 L-Valine  (cytoplasm)

8227. r_PAS_chr3_0868_subunit_degradation
   458 H2O + 458 ATP + PAS_chr3_0868_subunit => 458 H+ + 458 Phosphate + 11 L-Glutamine + 21 L-Glutamate + 458 ADP + 8 L-Methionine + 28 L-Serine + 23 L-Alanine + 17 L-Aspartate + 36 Glycine + 20 L-Asparagine + 11 L-Arginine + 2 L-Tryptophan + 11 L-Phenylalanine + 24 L-Lysine + 14 L-Tyrosine + 22 L-Threonine + 2 L-Cysteine + 41 L-Leucine + 6 L-Histidine + 23 L-Valine + 11 L-Proline + 23 L-Isoleucine  (cytoplasm)

8228. r_PAS_chr3_0882_SP_degradation
   33 H2O + 33 ATP + PAS_chr3_0882_sp => 33 H+ + 33 Phosphate + L-Glutamate + 33 ADP + L-Methionine + 3 L-Serine + L-Asparagine + 2 L-Arginine + 2 L-Tryptophan + 2 L-Phenylalanine + 2 L-Tyrosine + 4 L-Leucine + L-Histidine + L-Valine + 2 L-Proline + 4 L-Isoleucine  (cytoplasm)

8229. r_PAS_chr3_0891_SP_degradation
   27 H2O + 27 ATP + PAS_chr3_0891_sp => 27 H+ + 27 Phosphate + L-Glutamine + 2 L-Glutamate + 27 ADP + L-Methionine + 4 L-Serine + L-Aspartate + Glycine + 2 L-Arginine + 2 L-Tyrosine + L-Cysteine + 2 L-Leucine + L-Valine + L-Proline + 2 L-Isoleucine  (cytoplasm)

8230. r_PAS_chr3_0906_subunit_degradation
   315 H2O + 315 ATP + PAS_chr3_0906_subunit => 315 H+ + 315 Phosphate + 6 L-Glutamine + 17 L-Glutamate + 315 ADP + 4 L-Methionine + 18 L-Serine + 18 L-Alanine + 14 L-Aspartate + 15 Glycine + 7 L-Asparagine + 14 L-Arginine + 3 L-Tryptophan + 15 L-Phenylalanine + 17 L-Lysine + 6 L-Tyrosine + 17 L-Threonine + L-Cysteine + 16 L-Leucine + 4 L-Histidine + 16 L-Valine + 14 L-Proline + 22 L-Isoleucine  (cytoplasm)

8231. r_PAS_chr3_0907_SP_degradation
   27 H2O + 27 ATP + PAS_chr3_0907_sp => 27 H+ + 27 Phosphate + L-Glutamine + 27 ADP + L-Methionine + 2 L-Alanine + 2 L-Arginine + 4 L-Phenylalanine + L-Tyrosine + 2 L-Leucine + 3 L-Valine + 3 L-Proline + 2 L-Isoleucine  (cytoplasm)

8232. r_PAS_chr3_0911_SP_degradation
   27 H2O + 27 ATP + PAS_chr3_0911_sp => 27 H+ + 27 Phosphate + 27 ADP + L-Methionine + 2 L-Serine + 3 Glycine + L-Asparagine + L-Tryptophan + L-Phenylalanine + L-Lysine + L-Tyrosine + 2 L-Threonine + 3 L-Histidine + 3 L-Proline + 2 L-Isoleucine  (cytoplasm)

8233. r_PAS_chr3_0916_SP_degradation
   27 H2O + 27 ATP + PAS_chr3_0916_sp => 27 H+ + 27 Phosphate + 27 ADP + L-Methionine + 4 L-Serine + 4 L-Alanine + L-Aspartate + Glycine + L-Asparagine + L-Phenylalanine + 2 L-Lysine + L-Threonine + 2 L-Leucine + L-Valine + L-Proline + L-Isoleucine  (cytoplasm)

8234. r_PAS_chr3_0922_SP_degradation
   27 H2O + 27 ATP + PAS_chr3_0922_sp => 27 H+ + 27 Phosphate + L-Glutamine + 27 ADP + 2 L-Methionine + L-Serine + 2 L-Alanine + 2 L-Asparagine + L-Arginine + L-Tryptophan + L-Phenylalanine + L-Lysine + 2 L-Tyrosine + 3 L-Threonine + L-Leucine + 2 L-Histidine + L-Isoleucine  (cytoplasm)

8235. r_PAS_chr3_0929_SP_degradation
   23 H2O + 23 ATP + PAS_chr3_0929_sp => 23 H+ + 23 Phosphate + 23 ADP + L-Methionine + L-Serine + L-Alanine + L-Asparagine + L-Phenylalanine + L-Tyrosine + L-Threonine + L-Cysteine + 5 L-Leucine + L-Histidine + 2 L-Valine + 2 L-Isoleucine  (cytoplasm)

8236. r_PAS_chr3_0937_subunit_degradation
   655 H2O + 655 ATP + PAS_chr3_0937_subunit => 655 H+ + 655 Phosphate + 19 L-Glutamine + 32 L-Glutamate + 655 ADP + 9 L-Methionine + 45 L-Serine + 35 L-Alanine + 33 L-Aspartate + 27 Glycine + 34 L-Asparagine + 22 L-Arginine + 2 L-Tryptophan + 28 L-Phenylalanine + 33 L-Lysine + 19 L-Tyrosine + 20 L-Threonine + 4 L-Cysteine + 49 L-Leucine + 7 L-Histidine + 35 L-Valine + 23 L-Proline + 29 L-Isoleucine  (cytoplasm)

8237. r_PAS_chr3_0942_subunit_degradation
   144 H2O + 144 ATP + PAS_chr3_0942_subunit => 144 H+ + 144 Phosphate + 8 L-Glutamine + 4 L-Glutamate + 144 ADP + 7 L-Methionine + 4 L-Serine + 7 L-Alanine + 9 L-Aspartate + 8 Glycine + 6 L-Asparagine + 5 L-Arginine + 2 L-Tryptophan + 6 L-Phenylalanine + 6 L-Lysine + 3 L-Tyrosine + 6 L-Threonine + 9 L-Cysteine + 6 L-Leucine + L-Histidine + 5 L-Valine + 6 L-Proline + 4 L-Isoleucine  (cytoplasm)

8238. r_PAS_chr3_0944_SP_degradation
   27 H2O + 27 ATP + PAS_chr3_0944_sp => 27 H+ + 27 Phosphate + 27 ADP + L-Methionine + 2 L-Serine + L-Alanine + L-Arginine + L-Tyrosine + 3 L-Threonine + L-Cysteine + 6 L-Leucine + 2 L-Valine + 3 L-Isoleucine  (cytoplasm)

8239. r_PAS_chr3_0957_SP_degradation
   27 H2O + 27 ATP + PAS_chr3_0957_sp => 27 H+ + 27 Phosphate + 2 L-Glutamine + 3 L-Glutamate + 27 ADP + L-Methionine + 3 L-Serine + 2 L-Lysine + L-Threonine + 5 L-Leucine + 2 L-Valine + 2 L-Isoleucine  (cytoplasm)

8240. r_PAS_chr3_0975_subunit_degradation
   361 H2O + 361 ATP + PAS_chr3_0975_subunit => 361 H+ + 361 Phosphate + 10 L-Glutamine + 12 L-Glutamate + 361 ADP + 4 L-Methionine + 13 L-Serine + 30 L-Alanine + 15 L-Aspartate + 26 Glycine + 15 L-Asparagine + 12 L-Arginine + L-Tryptophan + 16 L-Phenylalanine + 19 L-Lysine + 4 L-Tyrosine + 13 L-Threonine + 7 L-Cysteine + 22 L-Leucine + 4 L-Histidine + 29 L-Valine + 10 L-Proline + 17 L-Isoleucine  (cytoplasm)

8241. r_PAS_chr3_0999_SP_degradation
   27 H2O + 27 ATP + PAS_chr3_0999_sp => 27 H+ + 27 Phosphate + 2 L-Glutamine + 27 ADP + L-Methionine + L-Serine + L-Alanine + 2 L-Aspartate + 3 L-Phenylalanine + 2 L-Tyrosine + L-Threonine + 3 L-Leucine + 2 L-Histidine + L-Proline + 2 L-Isoleucine  (cytoplasm)

8242. r_PAS_chr3_1012_subunit_degradation
   399 H2O + 399 ATP + PAS_chr3_1012_subunit => 399 H+ + 399 Phosphate + 16 L-Glutamine + 24 L-Glutamate + 399 ADP + 7 L-Methionine + 21 L-Serine + 21 L-Alanine + 13 L-Aspartate + 23 Glycine + 11 L-Asparagine + 14 L-Arginine + 10 L-Phenylalanine + 24 L-Lysine + 18 L-Tyrosine + 15 L-Threonine + 5 L-Cysteine + 27 L-Leucine + 3 L-Histidine + 17 L-Valine + 10 L-Proline + 29 L-Isoleucine  (cytoplasm)

8243. r_PAS_chr3_1021_subunit_degradation
   767 H2O + 767 ATP + PAS_chr3_1021_subunit => 767 H+ + 767 Phosphate + 15 L-Glutamine + 32 L-Glutamate + 767 ADP + 14 L-Methionine + 48 L-Serine + 34 L-Alanine + 37 L-Aspartate + 50 Glycine + 25 L-Asparagine + 22 L-Arginine + 5 L-Tryptophan + 19 L-Phenylalanine + 42 L-Lysine + 18 L-Tyrosine + 45 L-Threonine + 6 L-Cysteine + 51 L-Leucine + 15 L-Histidine + 47 L-Valine + 32 L-Proline + 34 L-Isoleucine  (cytoplasm)

8244. r_PAS_chr3_1033_SP_degradation
   22 H2O + 22 ATP + PAS_chr3_1033_sp => 22 H+ + 22 Phosphate + 22 ADP + L-Methionine + L-Serine + 3 L-Alanine + 3 Glycine + L-Threonine + L-Cysteine + 2 L-Leucine + 4 L-Valine + L-Isoleucine  (cytoplasm)

8245. r_PAS_chr3_1040_SP_degradation
   27 H2O + 27 ATP + PAS_chr3_1040_sp => 27 H+ + 27 Phosphate + 27 ADP + L-Methionine + 2 L-Serine + 4 L-Alanine + L-Aspartate + 2 Glycine + 2 L-Phenylalanine + L-Tyrosine + 2 L-Cysteine + L-Leucine + L-Valine + 2 L-Proline + 2 L-Isoleucine  (cytoplasm)

8246. r_PAS_chr3_1088_subunit_degradation
   865 H2O + 865 ATP + PAS_chr3_1088_subunit => 865 H+ + 865 Phosphate + 24 L-Glutamine + 59 L-Glutamate + 865 ADP + 15 L-Methionine + 49 L-Serine + 28 L-Alanine + 37 L-Aspartate + 38 Glycine + 31 L-Asparagine + 40 L-Arginine + 4 L-Tryptophan + 23 L-Phenylalanine + 60 L-Lysine + 25 L-Tyrosine + 44 L-Threonine + 3 L-Cysteine + 74 L-Leucine + 13 L-Histidine + 44 L-Valine + 19 L-Proline + 37 L-Isoleucine  (cytoplasm)

8247. r_PAS_chr3_1099_SP_degradation
   27 H2O + 27 ATP + PAS_chr3_1099_sp => 27 H+ + 27 Phosphate + 2 L-Glutamate + 27 ADP + L-Methionine + L-Serine + L-Alanine + L-Aspartate + 2 Glycine + L-Phenylalanine + 2 L-Lysine + L-Tyrosine + L-Threonine + 3 L-Leucine + L-Valine + 2 L-Proline + 2 L-Isoleucine  (cytoplasm)

8248. r_PAS_chr3_1110_subunit_degradation
   642 H2O + 642 ATP + PAS_chr3_1110_subunit => 642 H+ + 642 Phosphate + 24 L-Glutamine + 27 L-Glutamate + 642 ADP + 11 L-Methionine + 29 L-Serine + 17 L-Alanine + 25 L-Aspartate + 39 Glycine + 30 L-Asparagine + 30 L-Arginine + 2 L-Tryptophan + 25 L-Phenylalanine + 40 L-Lysine + 13 L-Tyrosine + 24 L-Threonine + 7 L-Cysteine + 60 L-Leucine + 13 L-Histidine + 27 L-Valine + 12 L-Proline + 40 L-Isoleucine  (cytoplasm)

8249. r_PAS_chr3_1111_subunit_degradation
   347 H2O + 347 ATP + PAS_chr3_1111_subunit => 347 H+ + 347 Phosphate + 15 L-Glutamine + 13 L-Glutamate + 347 ADP + 10 L-Methionine + 19 L-Serine + 15 L-Alanine + 14 L-Aspartate + 12 Glycine + 11 L-Asparagine + 17 L-Arginine + 4 L-Tryptophan + 6 L-Phenylalanine + 19 L-Lysine + 10 L-Tyrosine + 15 L-Threonine + 15 L-Cysteine + 28 L-Leucine + 5 L-Histidine + 12 L-Valine + 14 L-Proline + 14 L-Isoleucine  (cytoplasm)

8250. r_PAS_chr3_1119_subunit_degradation
   169 H2O + 169 ATP + PAS_chr3_1119_subunit => 169 H+ + 169 Phosphate + 4 L-Glutamine + 10 L-Glutamate + 169 ADP + 3 L-Methionine + 16 L-Serine + 8 L-Alanine + 9 L-Aspartate + 2 Glycine + 6 L-Asparagine + 6 L-Arginine + L-Tryptophan + 5 L-Phenylalanine + 7 L-Lysine + 6 L-Tyrosine + 9 L-Threonine + 13 L-Leucine + L-Histidine + 6 L-Valine + 7 L-Proline + 12 L-Isoleucine  (cytoplasm)

8251. r_PAS_chr3_1132_subunit_degradation
   564 H2O + 564 ATP + PAS_chr3_1132_subunit => 564 H+ + 564 Phosphate + 15 L-Glutamine + 31 L-Glutamate + 564 ADP + 10 L-Methionine + 30 L-Serine + 28 L-Alanine + 18 L-Aspartate + 24 Glycine + 17 L-Asparagine + 20 L-Arginine + 5 L-Tryptophan + 26 L-Phenylalanine + 28 L-Lysine + 20 L-Tyrosine + 22 L-Threonine + 9 L-Cysteine + 37 L-Leucine + 7 L-Histidine + 28 L-Valine + 28 L-Proline + 32 L-Isoleucine  (cytoplasm)

8252. r_PAS_chr3_1133_subunit_degradation
   858 H2O + 858 ATP + PAS_chr3_1133_subunit => 858 H+ + 858 Phosphate + 28 L-Glutamine + 58 L-Glutamate + 858 ADP + 11 L-Methionine + 69 L-Serine + 32 L-Alanine + 26 L-Aspartate + 25 Glycine + 39 L-Asparagine + 27 L-Arginine + 7 L-Tryptophan + 30 L-Phenylalanine + 58 L-Lysine + 26 L-Tyrosine + 37 L-Threonine + 15 L-Cysteine + 55 L-Leucine + 12 L-Histidine + 38 L-Valine + 30 L-Proline + 38 L-Isoleucine  (cytoplasm)

8253. r_PAS_chr3_1142_SP_degradation
   19 H2O + 19 ATP + PAS_chr3_1142_sp => 19 H+ + 19 Phosphate + L-Glutamine + 19 ADP + 2 L-Methionine + L-Serine + 2 L-Alanine + L-Tryptophan + 2 L-Phenylalanine + L-Threonine + L-Cysteine + 4 L-Isoleucine  (cytoplasm)

8254. r_PAS_chr3_1162_SP_degradation
   27 H2O + 27 ATP + PAS_chr3_1162_sp => 27 H+ + 27 Phosphate + 27 ADP + L-Methionine + 2 L-Serine + 4 L-Alanine + Glycine + L-Asparagine + 3 L-Arginine + 2 L-Phenylalanine + L-Threonine + L-Leucine + 2 L-Valine + 3 L-Isoleucine  (cytoplasm)

8255. r_PAS_chr3_1188_subunit_degradation
   499 H2O + 499 ATP + PAS_chr3_1188_subunit => 499 H+ + 499 Phosphate + 15 L-Glutamine + 21 L-Glutamate + 499 ADP + 5 L-Methionine + 31 L-Serine + 25 L-Alanine + 19 L-Aspartate + 27 Glycine + 22 L-Asparagine + 25 L-Arginine + 25 L-Phenylalanine + 24 L-Lysine + 19 L-Tyrosine + 19 L-Threonine + 26 L-Leucine + 8 L-Histidine + 31 L-Valine + 16 L-Proline + 27 L-Isoleucine  (cytoplasm)

8256. r_PAS_chr3_1199_subunit_degradation
   236 H2O + 236 ATP + PAS_chr3_1199_subunit => 236 H+ + 236 Phosphate + 8 L-Glutamine + 9 L-Glutamate + 236 ADP + 4 L-Methionine + 15 L-Serine + 8 L-Alanine + 8 L-Aspartate + 14 Glycine + 8 L-Asparagine + 10 L-Arginine + L-Tryptophan + 5 L-Phenylalanine + 16 L-Lysine + 8 L-Tyrosine + 11 L-Threonine + 16 L-Leucine + 2 L-Histidine + 16 L-Valine + 16 L-Proline + 8 L-Isoleucine  (cytoplasm)

8257. r_PAS_chr3_1201_SP_degradation
   27 H2O + 27 ATP + PAS_chr3_1201_sp => 27 H+ + 27 Phosphate + L-Glutamine + 3 L-Glutamate + 27 ADP + L-Methionine + 4 L-Alanine + L-Aspartate + 3 Glycine + L-Arginine + L-Phenylalanine + L-Lysine + L-Tyrosine + 2 L-Threonine + L-Leucine + L-Histidine  (cytoplasm)

8258. r_PAS_chr3_1236_SP_degradation
   27 H2O + 27 ATP + PAS_chr3_1236_sp => 27 H+ + 27 Phosphate + 27 ADP + L-Methionine + 2 L-Alanine + 2 Glycine + L-Asparagine + 2 L-Phenylalanine + 2 L-Tyrosine + 4 L-Threonine + 5 L-Leucine + L-Valine + L-Isoleucine  (cytoplasm)

8259. r_PAS_chr4_0011_subunit_degradation
   712 H2O + 712 ATP + PAS_chr4_0011_subunit => 712 H+ + 712 Phosphate + 21 L-Glutamine + 29 L-Glutamate + 712 ADP + 15 L-Methionine + 40 L-Serine + 49 L-Alanine + 11 L-Aspartate + 44 Glycine + 22 L-Asparagine + 17 L-Arginine + 8 L-Tryptophan + 43 L-Phenylalanine + 28 L-Lysine + 24 L-Tyrosine + 32 L-Threonine + 12 L-Cysteine + 53 L-Leucine + 3 L-Histidine + 35 L-Valine + 17 L-Proline + 46 L-Isoleucine  (cytoplasm)

8260. r_PAS_chr4_0018_subunit_degradation
   143 H2O + 143 ATP + PAS_chr4_0018_subunit => 143 H+ + 143 Phosphate + 2 L-Glutamine + 7 L-Glutamate + 143 ADP + 4 L-Methionine + 5 L-Serine + 9 L-Alanine + 4 L-Aspartate + 13 Glycine + 4 L-Asparagine + 4 L-Arginine + L-Tryptophan + 3 L-Phenylalanine + 16 L-Lysine + 6 L-Tyrosine + 8 L-Threonine + 2 L-Cysteine + 8 L-Leucine + 3 L-Histidine + 4 L-Valine + 6 L-Proline + 2 L-Isoleucine  (cytoplasm)

8261. r_PAS_chr4_0021_SP_degradation
   42 H2O + 42 ATP + PAS_chr4_0021_sp => 42 H+ + 42 Phosphate + 42 ADP + L-Methionine + 5 L-Serine + 2 L-Alanine + 4 Glycine + L-Asparagine + L-Arginine + 6 L-Phenylalanine + L-Lysine + L-Tyrosine + L-Threonine + 5 L-Leucine + L-Histidine + 2 L-Valine + L-Proline + L-Isoleucine  (cytoplasm)

8262. r_PAS_chr4_0055_SP_degradation
   27 H2O + 27 ATP + PAS_chr4_0055_sp => 27 H+ + 27 Phosphate + 27 ADP + L-Methionine + 5 L-Serine + 2 L-Alanine + 3 Glycine + L-Asparagine + L-Lysine + 4 L-Leucine + L-Valine + L-Proline + 2 L-Isoleucine  (cytoplasm)

8263. r_PAS_chr4_0063_SP_degradation
   27 H2O + 27 ATP + PAS_chr4_0063_sp => 27 H+ + 27 Phosphate + L-Glutamine + 2 L-Glutamate + 27 ADP + L-Methionine + L-Serine + L-Alanine + L-Aspartate + 2 Glycine + 2 L-Asparagine + 4 L-Lysine + 3 L-Threonine + L-Valine + L-Proline + L-Isoleucine  (cytoplasm)

8264. r_PAS_chr4_0101_subunit_degradation
   864 H2O + 864 ATP + PAS_chr4_0101_subunit => 864 H+ + 864 Phosphate + 35 L-Glutamine + 41 L-Glutamate + 864 ADP + 11 L-Methionine + 55 L-Serine + 36 L-Alanine + 42 L-Aspartate + 31 Glycine + 21 L-Asparagine + 44 L-Arginine + 7 L-Tryptophan + 32 L-Phenylalanine + 39 L-Lysine + 25 L-Tyrosine + 35 L-Threonine + 8 L-Cysteine + 70 L-Leucine + 17 L-Histidine + 42 L-Valine + 41 L-Proline + 34 L-Isoleucine  (cytoplasm)

8265. r_PAS_chr4_0111_SP_degradation
   27 H2O + 27 ATP + PAS_chr4_0111_sp => 27 H+ + 27 Phosphate + 27 ADP + L-Methionine + 4 L-Serine + L-Alanine + 3 L-Aspartate + Glycine + L-Phenylalanine + L-Lysine + L-Threonine + L-Leucine + 3 L-Histidine + 2 L-Proline + 2 L-Isoleucine  (cytoplasm)

8266. r_PAS_chr4_0120_subunit_degradation
   375 H2O + 375 ATP + PAS_chr4_0120_subunit => 375 H+ + 375 Phosphate + 10 L-Glutamine + 21 L-Glutamate + 375 ADP + 6 L-Methionine + 17 L-Serine + 21 L-Alanine + 16 L-Aspartate + 14 Glycine + 7 L-Asparagine + 21 L-Arginine + 4 L-Tryptophan + 18 L-Phenylalanine + 18 L-Lysine + 13 L-Tyrosine + 19 L-Threonine + 2 L-Cysteine + 20 L-Leucine + 6 L-Histidine + 24 L-Valine + 23 L-Proline + 10 L-Isoleucine  (cytoplasm)

8267. r_PAS_chr4_0122_subunit_degradation
   630 H2O + 630 ATP + PAS_chr4_0122_subunit => 630 H+ + 630 Phosphate + 21 L-Glutamine + 23 L-Glutamate + 630 ADP + 13 L-Methionine + 34 L-Serine + 33 L-Alanine + 33 L-Aspartate + 41 Glycine + 21 L-Asparagine + 23 L-Arginine + 2 L-Tryptophan + 27 L-Phenylalanine + 36 L-Lysine + 21 L-Tyrosine + 21 L-Threonine + 4 L-Cysteine + 48 L-Leucine + 8 L-Histidine + 31 L-Valine + 16 L-Proline + 30 L-Isoleucine  (cytoplasm)

8268. r_PAS_chr4_0138_subunit_degradation
   546 H2O + 546 ATP + PAS_chr4_0138_subunit => 546 H+ + 546 Phosphate + 17 L-Glutamine + 17 L-Glutamate + 546 ADP + 5 L-Methionine + 36 L-Serine + 28 L-Alanine + 27 L-Aspartate + 29 Glycine + 21 L-Asparagine + 19 L-Arginine + 2 L-Tryptophan + 19 L-Phenylalanine + 22 L-Lysine + 17 L-Tyrosine + 24 L-Threonine + 7 L-Cysteine + 42 L-Leucine + 13 L-Histidine + 31 L-Valine + 22 L-Proline + 23 L-Isoleucine  (cytoplasm)

8269. r_PAS_chr4_0142_subunit_degradation
   202 H2O + 202 ATP + PAS_chr4_0142_subunit => 202 H+ + 202 Phosphate + 6 L-Glutamine + 5 L-Glutamate + 202 ADP + 3 L-Methionine + 13 L-Serine + 11 L-Alanine + 13 L-Aspartate + 8 Glycine + 9 L-Asparagine + 7 L-Arginine + 2 L-Tryptophan + 11 L-Phenylalanine + 12 L-Lysine + 10 L-Tyrosine + 4 L-Threonine + 15 L-Leucine + 3 L-Histidine + 5 L-Valine + 12 L-Proline + 8 L-Isoleucine  (cytoplasm)

8270. r_PAS_chr4_0149_SP_degradation
   27 H2O + 27 ATP + PAS_chr4_0149_sp => 27 H+ + 27 Phosphate + 27 ADP + L-Methionine + L-Serine + 3 L-Alanine + L-Aspartate + 2 L-Asparagine + L-Phenylalanine + L-Tyrosine + L-Threonine + L-Leucine + 6 L-Valine + 3 L-Isoleucine  (cytoplasm)

8271. r_PAS_chr4_0152_subunit_degradation
   861 H2O + 861 ATP + PAS_chr4_0152_subunit => 861 H+ + 861 Phosphate + 14 L-Glutamine + 41 L-Glutamate + 861 ADP + 17 L-Methionine + 42 L-Serine + 42 L-Alanine + 42 L-Aspartate + 60 Glycine + 32 L-Asparagine + 32 L-Arginine + 9 L-Tryptophan + 28 L-Phenylalanine + 39 L-Lysine + 31 L-Tyrosine + 41 L-Threonine + 11 L-Cysteine + 48 L-Leucine + 23 L-Histidine + 36 L-Valine + 43 L-Proline + 33 L-Isoleucine  (cytoplasm)

8272. r_PAS_chr4_0153_SP_degradation
   26 H2O + 26 ATP + PAS_chr4_0153_sp => 26 H+ + 26 Phosphate + L-Glutamate + 26 ADP + L-Methionine + L-Serine + 4 L-Alanine + Glycine + L-Threonine + 5 L-Leucine + 2 L-Valine + L-Proline + 3 L-Isoleucine  (cytoplasm)

8273. r_PAS_chr4_0178_subunit_degradation
   803 H2O + 803 ATP + PAS_chr4_0178_subunit => 803 H+ + 803 Phosphate + 28 L-Glutamine + 42 L-Glutamate + 803 ADP + 12 L-Methionine + 44 L-Serine + 33 L-Alanine + 40 L-Aspartate + 34 Glycine + 29 L-Asparagine + 30 L-Arginine + 9 L-Tryptophan + 21 L-Phenylalanine + 61 L-Lysine + 21 L-Tyrosine + 34 L-Threonine + 14 L-Cysteine + 49 L-Leucine + 18 L-Histidine + 38 L-Valine + 34 L-Proline + 28 L-Isoleucine  (cytoplasm)

8274. r_PAS_chr4_0198_SP_degradation
   27 H2O + 27 ATP + PAS_chr4_0198_sp => 27 H+ + 27 Phosphate + L-Glutamate + 27 ADP + L-Methionine + 2 L-Serine + 2 L-Alanine + L-Asparagine + L-Tryptophan + 4 L-Phenylalanine + L-Lysine + 2 L-Tyrosine + 4 L-Leucine + L-Valine + L-Isoleucine  (cytoplasm)

8275. r_PAS_chr4_0210_subunit_degradation
   395 H2O + 395 ATP + PAS_chr4_0210_subunit => 395 H+ + 395 Phosphate + 8 L-Glutamine + 8 L-Glutamate + 395 ADP + 12 L-Methionine + 18 L-Serine + 36 L-Alanine + 15 L-Aspartate + 34 Glycine + 12 L-Asparagine + 15 L-Arginine + 5 L-Tryptophan + 23 L-Phenylalanine + 25 L-Lysine + 12 L-Tyrosine + 14 L-Threonine + 2 L-Cysteine + 27 L-Leucine + 19 L-Valine + 6 L-Proline + 14 L-Isoleucine  (cytoplasm)

8276. r_PAS_chr4_0213_subunit_degradation
   327 H2O + 327 ATP + PAS_chr4_0213_subunit => 327 H+ + 327 Phosphate + 8 L-Glutamine + 16 L-Glutamate + 327 ADP + 6 L-Methionine + 24 L-Serine + 20 L-Alanine + 12 L-Aspartate + 23 Glycine + 9 L-Asparagine + 9 L-Arginine + L-Tryptophan + 9 L-Phenylalanine + 19 L-Lysine + 9 L-Tyrosine + 13 L-Threonine + 3 L-Cysteine + 25 L-Leucine + 4 L-Histidine + 24 L-Valine + 6 L-Proline + 13 L-Isoleucine  (cytoplasm)

8277. r_PAS_chr4_0219_subunit_degradation
   283 H2O + 283 ATP + PAS_chr4_0219_subunit => 283 H+ + 283 Phosphate + 11 L-Glutamine + 19 L-Glutamate + 283 ADP + 3 L-Methionine + 19 L-Serine + 18 L-Alanine + 14 L-Aspartate + 11 Glycine + 13 L-Asparagine + 9 L-Arginine + 2 L-Tryptophan + 9 L-Phenylalanine + 15 L-Lysine + 5 L-Tyrosine + 17 L-Threonine + 4 L-Cysteine + 15 L-Leucine + 3 L-Histidine + 16 L-Valine + 4 L-Proline + 12 L-Isoleucine  (cytoplasm)

8278. r_PAS_chr4_0228_subunit_degradation
   868 H2O + 868 ATP + PAS_chr4_0228_subunit => 868 H+ + 868 Phosphate + 33 L-Glutamine + 41 L-Glutamate + 868 ADP + 25 L-Methionine + 38 L-Serine + 67 L-Alanine + 33 L-Aspartate + 49 Glycine + 24 L-Asparagine + 29 L-Arginine + 8 L-Tryptophan + 26 L-Phenylalanine + 40 L-Lysine + 12 L-Tyrosine + 42 L-Threonine + 2 L-Cysteine + 47 L-Leucine + 16 L-Histidine + 57 L-Valine + 41 L-Proline + 39 L-Isoleucine  (cytoplasm)

8279. r_PAS_chr4_0229_subunit_degradation
   781 H2O + 781 ATP + PAS_chr4_0229_subunit => 781 H+ + 781 Phosphate + 19 L-Glutamine + 45 L-Glutamate + 781 ADP + 8 L-Methionine + 56 L-Serine + 32 L-Alanine + 48 L-Aspartate + 32 Glycine + 33 L-Asparagine + 33 L-Arginine + 5 L-Tryptophan + 21 L-Phenylalanine + 48 L-Lysine + 24 L-Tyrosine + 29 L-Threonine + 5 L-Cysteine + 51 L-Leucine + 11 L-Histidine + 30 L-Valine + 24 L-Proline + 48 L-Isoleucine  (cytoplasm)

8280. r_PAS_chr4_0239_subunit_degradation
   1505 H2O + 1505 ATP + PAS_chr4_0239_subunit => 1505 H+ + 1505 Phosphate + 47 L-Glutamine + 70 L-Glutamate + 1505 ADP + 40 L-Methionine + 79 L-Serine + 61 L-Alanine + 70 L-Aspartate + 83 Glycine + 51 L-Asparagine + 60 L-Arginine + 4 L-Tryptophan + 40 L-Phenylalanine + 85 L-Lysine + 45 L-Tyrosine + 54 L-Threonine + 19 L-Cysteine + 110 L-Leucine + 26 L-Histidine + 77 L-Valine + 51 L-Proline + 87 L-Isoleucine  (cytoplasm)

8281. r_PAS_chr4_0245_subunit_degradation
   280 H2O + 280 ATP + PAS_chr4_0245_subunit => 280 H+ + 280 Phosphate + 10 L-Glutamine + 14 L-Glutamate + 280 ADP + 5 L-Methionine + 20 L-Serine + 17 L-Alanine + 4 L-Aspartate + 26 Glycine + 9 L-Asparagine + 10 L-Arginine + 3 L-Tryptophan + 16 L-Phenylalanine + 12 L-Lysine + 5 L-Tyrosine + 13 L-Threonine + 21 L-Leucine + 3 L-Histidine + 11 L-Valine + 8 L-Proline + 10 L-Isoleucine  (cytoplasm)